Pathway: Glycerophospholipid metabolism - Rhodococcus sp. DK176
KEGG pathway rhde00564
Organism: Rhodococcus sp. DK176
Projected from a reference pathway through KEGG orthologs, so not all of it need apply to this organism.
Only part of this genome's gene assignments is listed here.
Class: Metabolism > Lipid metabolism

Reactions:
* Phosphatidylcholine => Choline phosphate + 1,2-Diacyl-sn-glycerol. Phosphatidylcholine + H2O <=> 1,2-Diacyl-sn-glycerol + Choline phosphate (R01312, EC 3.1.4.3). Catalysed by phospholipase C: PSR88_12465.
* Phosphatidylethanolamine => Ethanolamine phosphate + 1,2-Diacyl-sn-glycerol. Phosphatidylethanolamine + H2O <=> 1,2-Diacyl-sn-glycerol + Ethanolamine phosphate (R02052, EC 3.1.4.3). Catalysed by phospholipase C: PSR88_12465.
* Phosphatidylglycerol => 1,2-Diacyl-sn-glycerol + 1,2-Diacyl-sn-glycerol. Phosphatidylglycerol + H2O <=> 1,2-Diacyl-sn-glycerol + sn-Glycerol 3-phosphate (R02027, EC 3.1.4.3). Catalysed by phospholipase C: PSR88_12465.
